Nicotinate and nicotinamide metabolism in Pseudomonas aeruginosa PAO1
Subsystem of iPAE1146 (gregmedlock/psy_recon), a genome-scale metabolic model of Pseudomonas aeruginosa PAO1. It holds 10 reactions and 10 genes.

1. NAD(P) transhydrogenase (membrane bound), EC 1.6.1.1
   NADH [cytoplasm] + NADP [cytoplasm] + 2 H+ [extracellular] <-> NAD [cytoplasm] + 2 H+ [cytoplasm] + NADPH [cytoplasm]
   Genes: pntAA and pntB

2. L-aspartate oxidase
   FAD + Glycerone-phosphate + L-Aspartate -> FADH2 + H+ + 2 H2O + Phosphate + Quinolinate  (cytoplasm)
   Genes: nadA and nadB

3. nicotinate-nucleotide diphosphorylase (carboxylating), EC 2.4.2.19
   2 H+ + Quinolinate + PRPP -> CO2 + PPi + Nicotinate ribonucleotide  (cytoplasm)
   Genes: nadC

4. nicotinate-nucleotide adenylyltransferase, EC 2.7.7.1, 2.7.7.18
   ATP + Nicotinate ribonucleotide <-> PPi + Deamido-NAD  (cytoplasm)
   Genes: nadD

5. L-aspartate oxidase, EC 1.4.3.16
   L-Aspartate + O2 -> H+ + H2O2 + Iminoaspartate  (cytoplasm)
   Genes: nadB

6. quinolinate synthase, EC 2.5.1.72
   Glycerone-phosphate + Iminoaspartate -> H+ + 2 H2O + Phosphate + Quinolinate  (cytoplasm)
   Genes: nadA

7. NAD transhydrogenase (soluble), EC 1.6.1.1, 1.6.1.2
   NAD + NADPH <-> NADH + NADP  (cytoplasm)
   Genes: sth

8. NAD kinase, EC 2.7.1.23
   NAD + ATP <-> NADP + ADP  (cytoplasm)
   Genes: PA3088

9. nicotinamide-nucleotide adenylyltransferase, EC 2.7.7.1, 2.7.7.18
   ATP + Nicotinamide ribonucleotide <-> NAD + PPi  (cytoplasm)
   Genes: nadD

10. NAPRTase, EC 6.3.4.21
   H+ + PRPP + NAC -> PPi + Nicotinate ribonucleotide  (cytoplasm)
   Genes: pncB1 or pncB2